One subsystem of AGORA2 Lactobacillus acidophilus La 14, a genome-scale metabolic model of Lactobacillus acidophilus La 14, version 2.01: 8 reactions and 1 gene.
Reactions are grouped by the subsystem they have in other AGORA2 strains.

1. Glycochenodeoxycholate hydrolysis by bile salt hydrolase (EC 3.5.1.24)
   glycochenodeoxycholate + H2O => chenodeoxycholate + Glycine + H+  (extracellular)

2. Glycocholate hydrolysis by bile salt hydrolase (EC 3.5.1.24)
   glycocholate + H2O => Cholate + Glycine + H+  (extracellular)

3. Glycodeoxycholate hydrolysis by bile salt hydrolase (EC 3.5.1.24)
   Glycodeoxycholic Acid + H2O => deoxycholic acid + Glycine + H+  (extracellular)
   Genes: LA14_RS02775

4. Glycolithocholate hydrolysis by bile salt hydrolase (EC 3.5.1.24)
   glycolithocholate + H2O => lithocholate + Glycine  (extracellular)

5. Taurochenodeoxycholate hydrolysis by bile salt hydrolase (EC 3.5.1.24, EC 3.5.1.74)
   H2O + taurochenodeoxycholate => chenodeoxycholate + H+ + Taurine  (extracellular)

6. Taurocholate hydrolysis by bile salt hydrolase (EC 3.5.1.24)
   H2O + taurocholate => Cholate + H+ + Taurine  (extracellular)

7. Taurodeoxycholate hydrolysis by bile salt hydrolase (EC 3.5.1.24)
   H2O + Taurodeoxycholic acid => deoxycholic acid + Taurine  (extracellular)
   Genes: LA14_RS02775

8. Taurolithocholate hydrolysis by bile salt hydrolase (EC 3.5.1.24)
   taurolithocholate + H2O => lithocholate + Taurine  (extracellular)

Subsystem: Bile acid metabolism